Pathway: Bacterial secretion system - Prochlorococcus marinus MIT 9211
KEGG pathway pmj03070
Organism: Prochlorococcus marinus MIT 9211 (Prokaryotes > Bacteria > Cyanobacteriota > Prochlorococcus)
Derived from the reference map by orthology, which does not show that the pathway is active here.
Class: Environmental Information Processing > Membrane transport

Gram-negative bacteria secrete a wide range of proteins whose functions include biogenesis of organelles, such as pilli and flagella, nutrient acquisition, virulence, and efflux of drugs and other toxins. Six distinct secretion systems have been shown to mediate protein export through the inner and outer membranes of Gram-negative bacteria. These pathways are highly conserved throughout the Gram-negative bacterial species. In Gram-positive bacteria, secreted proteins are commonly translocated across the single membrane by the Sec pathway or the two-arginine (Tat) pathway.

Genes
  secD (P9211_07161): preprotein translocase subunit [K03072]
  secF (P9211_07171): preprotein translocase subunit [K03074]
  secE (P9211_02241): putative preprotein translocase, SecE subunit [K03073]
  secG (P9211_15531): Preprotein translocase subunit SecG [K03075]
  secY (P9211_16601): preprotein translocase SecY subunit [K03076]
  yidC (P9211_12731): Putative inner membrane protein [K03217]
  secA (P9211_17671): Preprotein translocase SecA subunit [K03070; EC 7.4.2.8]
  ftsY (P9211_00091): signal recognition particle docking protein FtsY [K03110]
  ffh (P9211_13331): signal recognition particle protein (SRP54) [K03106; EC 3.6.5.4]
  P9211_02761: Sec-independent protein secretion pathway component [K03116]
  tatC (P9211_04641): protein secretion component, Tat family [K03118]
